Cardiolipin Biosynthesis CL(16:1(9Z)/20:4(5Z,8Z,11Z,14Z)/22:5(7Z,10Z,13Z,16Z,19Z)/16:1(9Z)) (SMP0077998, PW079014)

Organism: Bos taurus
Category: Metabolic

Reactions
1. NADH + Dihydroxyacetone phosphate + Hydrogen Ion => NAD + Glycerol 3-phosphate; enzyme: Glycerol-3-phosphate dehydrogenase [NAD(+)], cytoplasmic (GPD1)
2. Palmitoleyl-CoA + Glycerol 3-phosphate => Coenzyme A + LPA(16:1(9Z)/0:0); enzyme: Dihydroxyacetone phosphate acyltransferase (GNPAT)
3. LPA(16:1(9Z)/0:0) + Arachidonyl-CoA => Coenzyme A + PA(16:1(9Z)/20:4(5Z,8Z,11Z,14Z)); enzyme: 1-acyl-sn-glycerol-3-phosphate acyltransferase delta (AGPAT4)
4. Transport: PA(16:1(9Z)/20:4(5Z,8Z,11Z,14Z)) [Mitochondrial Outer Membrane] => PA(16:1(9Z)/20:4(5Z,8Z,11Z,14Z)) [Mitochondrial Inner Membrane]
5. Cytidine triphosphate + PA(16:1(9Z)/20:4(5Z,8Z,11Z,14Z)) => Pyrophosphate + CDP-DG(16:1(9Z)/20:4(5Z,8Z,11Z,14Z)); enzyme: Phosphatidate cytidylyltransferase 2 (CDS2); EC 2.7.7.41
6. CDP-DG(16:1(9Z)/20:4(5Z,8Z,11Z,14Z)) + Glycerol 3-phosphate => Cytidine monophosphate + PGP(16:1(9Z)/20:4(5Z,8Z,11Z,14Z)); enzyme: CDP-diacylglycerol--glycerol-3-phosphate 3-phosphatidyltransferase, mitochondrial (PGS1); EC 2.7.8.5
7. Water + PGP(16:1(9Z)/20:4(5Z,8Z,11Z,14Z)) => Phosphate + PG(16:1(9Z)/20:4(5Z,8Z,11Z,14Z)); enzyme: Protein tyrosine phosphatase, mitochondrial 1 (PTPMT1)
8. PG(16:1(9Z)/20:4(5Z,8Z,11Z,14Z)) + CDP-DG(22:5(7Z,10Z,13Z,16Z,19Z)/16:1(9Z)) => Cytidine monophosphate + CL(16:1(9Z)/20:4(5Z,8Z,11Z,14Z)/22:5(7Z,10Z,13Z,16Z,19Z)/16:1(9Z)); enzyme: CRLS1 protein (CRLS1)

Linked pathways
Glycolysis via Dihydroxyacetone phosphate

Proteins
Glycerol-3-phosphate dehydrogenase [NAD(+)], cytoplasmic (GPD1, Q5EA88); Phosphatidate cytidylyltransferase 2 (CDS2, A0JNC1); Dihydroxyacetone phosphate acyltransferase (GNPAT, A4IF87); CDP-diacylglycerol--glycerol-3-phosphate 3-phosphatidyltransferase, mitochondrial (PGS1, Q2KJ28); CRLS1 protein (CRLS1, A5PJS7); Protein tyrosine phosphatase, mitochondrial 1 (PTPMT1, Q2NKZ7); 1-acyl-sn-glycerol-3-phosphate acyltransferase delta (AGPAT4, Q5E9R2)

Metabolites
Arachidonyl-CoA; CDP-DG(16:1(9Z)/20:4(5Z,8Z,11Z,14Z)); CDP-DG(22:5(7Z,10Z,13Z,16Z,19Z)/16:1(9Z)); CL(16:1(9Z)/20:4(5Z,8Z,11Z,14Z)/22:5(7Z,10Z,13Z,16Z,19Z)/16:1(9Z)); Coenzyme A; Cytidine monophosphate; Cytidine triphosphate; Dihydroxyacetone phosphate; Glycerol 3-phosphate; Hydrogen Ion; LPA(16:1(9Z)/0:0); NAD; NADH; PA(16:1(9Z)/20:4(5Z,8Z,11Z,14Z)); PG(16:1(9Z)/20:4(5Z,8Z,11Z,14Z)); PGP(16:1(9Z)/20:4(5Z,8Z,11Z,14Z)); Palmitoleyl-CoA; Phosphate; Pyrophosphate; Water

Description
Cardiolipin (CL) is an important component of the inner mitochondrial membrane where it constitutes about 20% of the total lipid composition. It is essential for the optimal function of numerous enzymes that are involved in mitochondrial energy metabolism. (Wikipedia) Cardiolipin biosynthesis occurs mainly in the mitochondria, but there also exists an alternative synthesis route for CDP-diacylglycerol that takes place in the endoplasmic reticulum. This second route may supplement this pathway. All membrane-localized enzymes are coloured dark green in the image. First, dihydroxyacetone phosphate (or glycerone phosphate) from glycolysis is used by the cytosolic enzyme glycerol-3-phosphate dehydrogenase [NAD(+)] to synthesize sn-glycerol 3-phosphate. Second, the mitochondrial outer membrane enzyme glycerol-3-phosphate acyltransferase esterifies an acyl-group to the sn-1 position of sn-glycerol 3-phosphate to form 1-acyl-sn-glycerol 3-phosphate (lysophosphatidic acid or LPA). Third, the enzyme 1-acyl-sn-glycerol-3-phosphate acyltransferase converts LPA into phosphatidic acid (PA or 1,2-diacyl-sn-glycerol 3-phosphate) by esterifying an acyl-group to the sn-2 position of the glycerol backbone. PA is then transferred to the inner mitochondrial membrane to continue cardiolipin synthesis. Fourth, magnesium-dependent phosphatidate cytidylyltransferase catalyzes the conversion of PA into CDP-diacylglycerol. Fifth, CDP-diacylglycerol--glycerol-3-phosphate 3-phosphatidyltransferase synthesizes phosphatidylglycerophosphate (PGP). Sixth, phosphatidylglycerophosphatase and protein-tyrosine phosphatase dephosphorylates PGP to form phosphatidylglycerol (PG). Last, cardiolipin synthase catalyzes the synthesis of cardiolipin by transferring a phosphatidyl group from a second CDP-diacylglycerol to PG. It requires a divalent metal cation cofactor.